Organism: Homo sapiens
Category: Metabolic

Summary
A triglyceride (TG, triacylglycerol, TAG, or triacylglyceride) is an ester derived from glycerol and three fatty acids. Triglycerides are the main constituents of body fat in humans and other animals, as well as vegetable fat. They are also present in the blood to enable the bidirectional transference of adipose fat and blood glucose from the liver, and are a major component of human skin oils. (Wikipedia) De novo biosynthesis of triglycerides is also known as the phosphatidic acid pathway, and it is mainly associated with the liver and adipose tissue. All membrane-localized enzymes are coloured dark green in the image. First, dihydroxyacetone phosphate (or glycerone phosphate) from glycolysis is used by the cytosolic enzyme glycerol-3-phosphate dehydrogenase [NAD(+)] to synthesize sn-glycerol 3-phosphate. Second, the mitochondrial outer membrane enzyme glycerol-3-phosphate acyltransferase esterifies an acyl-group to the sn-1 position of sn-glycerol 3-phosphate to form 1-acyl-sn-glycerol 3-phosphate (lysophosphatidic acid or LPA). The next three steps are localized to the endoplasmic reticulum membrane. The enzyme 1-acyl-sn-glycerol-3-phosphate acyltransferase converts LPA into phosphatidic acid (1,2-diacyl-sn-glycerol 3-phosphate) by esterifying an acyl-group to the sn-2 position of the glycerol backbone. Next, magnesium-dependent phosphatidate phosphatase catalyzes the conversion of phosphatidic acid into diacylglycerol. Last, the enzyme diacylglycerol O-acyltransferase synthesizes triacylglycerol from diacylglycerol and a fatty acyl-CoA.

Reactions and transport
1. NADH + Dihydroxyacetone phosphate + Hydrogen Ion => NAD + Glycerol 3-phosphate; enzyme: Glycerol-3-phosphate dehydrogenase [NAD(+)], cytoplasmic (GPD1)
2. Nervonoyl-CoA + Glycerol 3-phosphate => Coenzyme A + LPA(24:1(15Z)/0:0); enzyme: Glycerol-3-phosphate acyltransferase 1, mitochondrial (GPAM)
3. Pentadecanoyl-CoA + LPA(24:1(15Z)/0:0) => Coenzyme A + PA(24:1(15Z)/15:0); enzyme: 1-acyl-sn-glycerol-3-phosphate acyltransferase alpha (AGPAT1)
4. Water + PA(24:1(15Z)/15:0) => DG(24:1(15Z)/15:0/0:0) + Phosphate; enzyme: Phosphatidate phosphatase LPIN1 (LPIN1)
5. DG(24:1(15Z)/15:0/0:0) + Arachidonyl-CoA => Coenzyme A + TG(24:1(15Z)/15:0/20:4(5Z,8Z,11Z,14Z)); enzyme: Diacylglycerol O-acyltransferase 1 (DGAT1)

Linked pathways
Glycolysis via Dihydroxyacetone phosphate

Proteins
Glycerol-3-phosphate acyltransferase 1, mitochondrial (GPAM, Q9HCL2); Glycerol-3-phosphate dehydrogenase [NAD(+)], cytoplasmic (GPD1, P21695); 1-acyl-sn-glycerol-3-phosphate acyltransferase alpha (AGPAT1, Q99943); Diacylglycerol O-acyltransferase 1 (DGAT1, O75907); Phosphatidate phosphatase LPIN1 (LPIN1, Q14693)

Metabolites
Arachidonyl-CoA; Coenzyme A; DG(24:1(15Z)/15:0/0:0); Dihydroxyacetone phosphate; Glycerol 3-phosphate; Hydrogen Ion; LPA(24:1(15Z)/0:0); NAD; NADH; Nervonoyl-CoA; PA(24:1(15Z)/15:0); Pentadecanoyl-CoA; Phosphate; TG(24:1(15Z)/15:0/20:4(5Z,8Z,11Z,14Z)); Water

References
PMID 18238778, PMID 21873652, PMID 16214399, PMID 8944226, PMID 24549054, PMID 7772607, PMID 14702039, PMID 17974005

Pathway: De Novo Triacylglycerol Biosynthesis TG(24:1(15Z)/15:0/20:4(5Z,8Z,11Z,14Z)) (SMP0023793, PW024668)